One subsystem of gapfilled_cpd00201_c0 (C-CoMP-STC/GEM-mit1002), a genome-scale metabolic model of an organism or community that the file does not name: 11 reactions and 14 genes.
The model file names no subsystems; reactions are grouped by the subsystem or pathway that their identifiers have in BiGG, VMH, KEGG or MetaCyc, so a group may be only a fragment of its pathway.

1. (2S,3R)-3-hydroxybutane-1,2,3-tricarboxylate pyruvate-lyase (succinate-forming), EC 4.1.3.30
   Methylisocitrate <-> Pyruvate + Succinate  (cytosol)
   Genes: 3023

2. (S)-2-Methyl-3-oxopropanoyl-CoA:pyruvate carboxyltransferase, EC 2.1.3.1
   Pyruvate + D-methylmalonyl-CoA <-> Oxaloacetate + Propionyl-CoA  (cytosol)

3. propanoyl-CoA:oxaloacetate C-propanoyltransferase (thioester-hydrolysing, 1-carboxyethyl-forming), EC 2.3.3.5, 4.1.3.31
   H2O + Oxaloacetate + Propionyl-CoA -> CoA + H+ + 2-Methylcitrate  (cytosol)
   Genes: 3024

4. propanoyl-CoA:phosphate propanoyltransferase, EC 2.3.1.-, 2.3.1.222, 2.3.1.8
   Phosphate + Propionyl-CoA <-> CoA + Propionyl phosphate  (cytosol)
   Genes: 1421

5. ATP:propanoate phosphotransferase, EC 2.7.2.1, 2.7.2.15
   ATP + Propionate <-> ADP + Propionyl phosphate  (cytosol)

6. glycerone-phosphate phosphate-lyase (methylglyoxal-forming), EC 4.2.3.3
   Glycerone-phosphate -> Phosphate + 2-Oxopropanal  (cytosol)
   Genes: 458 or 1799

7. aldose reductase (methylglyoxal), EC 1.1.1.-
   NADPH + H+ + 2-Oxopropanal <-> NADP + Acetol  (cytosol)
   Genes: 2377

8. Propionyladenylate:CoA propionyltransferase, EC 6.2.1.1, 6.2.1.17
   CoA + Propionyladenylate -> AMP + H+ + Propionyl-CoA  (cytosol)
   Genes: 3404

9. Propanoate:CoA ligase (ADP-forming), EC 6.2.1.13
   ATP + CoA + Propionate -> ADP + Phosphate + Propionyl-CoA  (cytosol)
   Genes: 1410

10. (2S,3R)-3-Hydroxybutane-1,2,3-tricarboxylate hydro-lyase, EC 4.2.1.99
   Methylisocitrate <-> H2O + cis-2-Methylaconitate  (cytosol)
   Genes: 362

11. Propane-1,3-diol:NAD+ 1-oxidoreductase, EC 1.1.1.1, 1.1.1.202
   NADH + H+ + Propanal <-> NAD + Optal  (cytosol)
   Genes: 616 or 1394 or 3149 or 358 or 1446

Subsystem: Propanoate metabolism